One subsystem of AGORA2 Staphylococcus epidermidis NIH04008, a genome-scale metabolic model of Staphylococcus epidermidis NIH04008, version 2.01: 14 reactions and 26 genes.

reaction | equation | compartment | EC | gene rule | PMID
Glycine oxidase | Glycine + O2 => Hydrogen peroxide + Iminoglycine | cytosol | 1.4.3.19 | 979222.3.1077.peg | -
Thiazole synthase | 1-deoxy-D-xylulose 5-phosphate + Iminoglycine + Thiocarboxy-[ThiS protein] <=> 2-[(2R,5Z)-2-Carboxy-4-methylthiazol-5(2H)-ylidene]ethyl phosphate + 2 H2O + H+ + [ThiS protein] | cytosol | - | 979222.3.1079.peg | -
Glycine oxidase | Glycine + H2O + O2 => glyoxylate + Hydrogen peroxide + Ammonium | cytosol | 1.4.3.19, 1.4.3.3 | WP_002456682.1 or HMPREF9972_RS05540 | -
tRNA uracil 4-sulfurtransferase | Adenylyl-[ThiS protein] + S-sulfanylcysteine-[IscS protein] + NADPH <=> AMP + HS-[IscS protein] + NADP+ + Thiocarboxy-[ThiS protein] | cytosol | - | 979222.3.1930_15.peg | -
Thiamine-Triphosphatase | H2O + thiamine(1+) triphosphate(4-) => H+ + phosphate + Thiamine diphosphate | cytosol | 3.6.1.28 | WP_002484596.1 | -
thiazole phosphate synthesis | ATP + L-cysteine + 1-deoxy-D-xylulose 5-phosphate + L-tyrosine => 4-Hydroxy-benzyl alcohol + 4-Methyl-5-(2-phosphoethyl)-thiazole + L-alanine + AMP + CO2 + H2O + H+ + Diphosphate | cytosol | - | HMPREF9972_RS05555 and unknown genes and (HMPREF9972_RS09340 or WP_002438997.1 or WP_002504847.1) and HMPREF9972_RS05550 and HMPREF9972_RS05545 | -
thiamine-phosphate diphosphorylase | 2-Methyl-4-amino-5-hydroxymethylpyrimidine diphosphate + 4-Methyl-5-(2-phosphoethyl)-thiazole + H+ => Diphosphate + Thiamin monophosphate | cytosol | 2.5.1.3 | HMPREF9972_RS05535 or HMPREF9972_RS11280 | -
thiamine-phosphate kinase | ATP + Thiamin monophosphate => ADP + Thiamine diphosphate | cytosol | 2.7.4.16 | HMPREF9972_RS13035 or EQW00_RS10825 [WP_001832075.1] | -
Thiamine-phosphate diphosphorylase | 2-Methyl-4-amino-5-hydroxymethylpyrimidine diphosphate + 4-Methyl-5-[2-(phosphonooxy)ethyl]-1,3-thiazole-2-carboxylate + 2 H+ <=> CO2 + Diphosphate + Thiamin monophosphate | cytosol | - | 979222.3.1076_5.peg or 979222.3.2238_5.peg | -
Thiamin Pyrophosphokinase (Ec 2.7.6.2) | ATP + Thiamin => AMP + H+ + Thiamine diphosphate | cytosol | 2.7.6.2 | HMPREF9972_RS06745 | -
thiaminase | H2O + Thiamin => 4-Amino-5-hydroxymethyl-2-methylpyrimidine + 4-Methyl-5-(2-hydroxyethyl)-thiazole + H+ | cytosol | 3.5.99.2 | HMPREF9972_RS11295 or (HMPREF9972_RS06320 or nagB [WP_001832077.1]) | -
hydroxymethylpyrimidine kinase (ATP) | 4-Amino-5-hydroxymethyl-2-methylpyrimidine + ATP => 4-Amino-2-methyl-5-phosphomethylpyrimidine + ADP + H+ | cytosol | 2.7.1.49 | HMPREF9972_RS11290 | -
phosphomethylpyrimidine kinase | 4-Amino-2-methyl-5-phosphomethylpyrimidine + ATP => 2-Methyl-4-amino-5-hydroxymethylpyrimidine diphosphate + ADP | cytosol | 2.7.4.7 | 979222.3.2240_18.peg | -
hydroxyethylthiazole kinase | 4-Methyl-5-(2-hydroxyethyl)-thiazole + ATP => 4-Methyl-5-(2-phosphoethyl)-thiazole + ADP + H+ | cytosol | 2.7.1.50 | HMPREF9972_RS11285 or WP_001829971.1 | -

Genes: 979222.3.1079.peg, 979222.3.1077.peg, WP_002456682.1, HMPREF9972_RS05540, HMPREF9972_RS11285, WP_001829971.1, HMPREF9972_RS11290, 979222.3.2240_18.peg, 979222.3.1930_15.peg, WP_002484596.1, HMPREF9972_RS05555, HMPREF9972_RS09340, WP_002438997.1, WP_002504847.1, HMPREF9972_RS05550, HMPREF9972_RS05545, HMPREF9972_RS06745, HMPREF9972_RS11295, HMPREF9972_RS06320, nagB, HMPREF9972_RS13035, EQW00_RS10825, HMPREF9972_RS05535, HMPREF9972_RS11280, 979222.3.1076_5.peg, 979222.3.2238_5.peg

Subsystem: Thiamine metabolism